# Metabolic pathways - Agrobacterium salinitolerans (part 4 of 6)
KEGG pathway asal01100
Organism: Agrobacterium salinitolerans (Prokaryotes > Bacteria > Alphaproteobacteria > Agrobacterium)
Projected from a reference pathway through KEGG orthologs, so not all of it need apply to this organism.
Only part of this genome's gene assignments is listed here.

## Galactose degradation, Leloir pathway, galactose => alpha-D-glucose-1P (module M00632, partly present)
(4) UDP-alpha-D-galactose <=> UDP-glucose. UDP-glucose <=> UDP-alpha-D-galactose (R00291, EC 5.1.3.2). Catalysed by UDP-glucose 4-epimerase: galE (CFBP5507_00860), galE (CFBP5507_18185).

## Glycogen degradation, glycogen => glucose-6P (module M00855, partly present)
(1) Starch <=> D-Glucose 1-phosphate. Starch + Orthophosphate <=> Amylose + D-Glucose 1-phosphate (R02111, EC 2.4.1.1). Catalysed by glycogen phosphorylase: CFBP5507_18585; glycogen debranching enzyme: glgX (CFBP5507_18610).
(2) D-Glucose 1-phosphate <=> D-Glucose 6-phosphate (R08639, EC 5.4.2.2). Catalysed by phosphoglucomutase: CFBP5507_18605.

## GDP-D-Rha4NFormyl biosynthesis, GDP-Man => GDP-D-Rha4N => GDP-D-Rha4NFormyl (module M01034, partly present)
(1) GDP-mannose <=> GDP-4-dehydro-6-deoxy-D-mannose. GDP-mannose <=> GDP-4-dehydro-6-deoxy-D-mannose + H2O (R00888, EC 4.2.1.47). Catalysed by GDPmannose 4,6-dehydratase: gmd (CFBP5507_15090).
(2) GDP-4-dehydro-6-deoxy-D-mannose <=> GDP-4-amino-4,6-dideoxy-alpha-D-mannose. Reaction R10460.
(3) GDP-4-amino-4,6-dideoxy-alpha-D-mannose <=> GDP-N-formyl-alpha-D-perosamine. 10-Formyltetrahydrofolate + GDP-4-amino-4,6-dideoxy-alpha-D-mannose <=> Tetrahydrofolate + GDP-N-formyl-alpha-D-perosamine (R12790, EC 2.1.2.14). Catalysed by GDP-perosamine N-formyltransferase: CFBP5507_25610.

## Further reactions
  (S)-3-Hydroxyhexadecanoyl-CoA <=> 3-Oxopalmitoyl-CoA. (S)-3-Hydroxyhexadecanoyl-CoA + NAD+ <=> 3-Oxopalmitoyl-CoA + NADH + H+ (R04737, EC 1.1.1.35). Catalysed by 3-hydroxyacyl-CoA dehydrogenase: CFBP5507_17910.
  (S)-3-Hydroxytetradecanoyl-CoA <=> 3-Oxotetradecanoyl-CoA. (S)-3-Hydroxytetradecanoyl-CoA + NAD+ <=> 3-Oxotetradecanoyl-CoA + NADH (R04739, EC 1.1.1.35). Catalysed by 3-hydroxyacyl-CoA dehydrogenase: CFBP5507_17910.
  (S)-3-Hydroxydodecanoyl-CoA <=> 3-Oxododecanoyl-CoA. (S)-3-Hydroxydodecanoyl-CoA + NAD+ <=> 3-Oxododecanoyl-CoA + NADH + H+ (R04741, EC 1.1.1.35). Catalysed by 3-hydroxyacyl-CoA dehydrogenase: CFBP5507_17910.
  (S)-Hydroxydecanoyl-CoA <=> 3-Oxodecanoyl-CoA. (S)-Hydroxydecanoyl-CoA + NAD+ <=> 3-Oxodecanoyl-CoA + NADH + H+ (R04743, EC 1.1.1.35). Catalysed by 3-hydroxyacyl-CoA dehydrogenase: CFBP5507_17910.
  (S)-3-Hydroxyoctanoyl-CoA <=> 3-Oxooctanoyl-CoA. (S)-3-Hydroxyoctanoyl-CoA + NAD+ <=> 3-Oxooctanoyl-CoA + NADH + H+ (R04745, EC 1.1.1.35). Catalysed by 3-hydroxyacyl-CoA dehydrogenase: CFBP5507_17910.
  Hexanoyl-CoA <=> trans-Hex-2-enoyl-CoA. Hexanoyl-CoA + FAD <=> trans-Hex-2-enoyl-CoA + FADH2 (R04751, EC 1.3.8.1). Catalysed by butyryl-CoA dehydrogenase: CFBP5507_21585.
  (S)-Hydroxyhexanoyl-CoA <=> 3-Oxohexanoyl-CoA. (S)-Hydroxyhexanoyl-CoA + NAD+ <=> 3-Oxohexanoyl-CoA + NADH + H+ (R04748, EC 1.1.1.35). Catalysed by 3-hydroxyacyl-CoA dehydrogenase: CFBP5507_17910.
  3-Oxohexanoyl-CoA <=> Butanoyl-CoA + Acetyl-CoA. Acetyl-CoA + Butanoyl-CoA <=> CoA + 3-Oxohexanoyl-CoA (R01177, EC 2.3.1.9). Catalysed by acetyl-CoA C-acetyltransferase: CFBP5507_00710, CFBP5507_12635, CFBP5507_20410.
  Butanoyl-CoA <=> Crotonoyl-CoA. Butanoyl-CoA + FAD <=> FADH2 + Crotonoyl-CoA (R01175, EC 1.3.8.1). Catalysed by butyryl-CoA dehydrogenase: CFBP5507_21585.
  (S)-3-Hydroxybutanoyl-CoA <=> Acetoacetyl-CoA. (S)-3-Hydroxybutanoyl-CoA + NAD+ <=> Acetoacetyl-CoA + NADH + H+ (R01975, EC 1.1.1.35). Catalysed by 3-hydroxyacyl-CoA dehydrogenase: CFBP5507_17910.
  Acetoacetyl-CoA <=> Acetyl-CoA. 2 Acetyl-CoA <=> CoA + Acetoacetyl-CoA (R00238, EC 2.3.1.9). Catalysed by acetyl-CoA C-acetyltransferase: CFBP5507_00710, CFBP5507_12635, CFBP5507_20410.
  Pyruvate <=> Oxaloacetate. ATP + Pyruvate + HCO3- <=> ADP + Orthophosphate + Oxaloacetate (R00344, EC 6.4.1.1). Catalysed by pyruvate carboxylase: pyc (CFBP5507_12430).
  Acetoacetyl-CoA <=> (R)-3-Hydroxybutanoyl-CoA. (R)-3-Hydroxybutanoyl-CoA + NADP+ <=> Acetoacetyl-CoA + NADPH + H+ (R01977, EC 1.1.1.36). Catalysed by acetoacetyl-CoA reductase: phbB (CFBP5507_12640).
  (2S)-Ethylmalonyl-CoA <=> (2R)-Ethylmalonyl-CoA (R09979, EC 5.1.99.1). Catalysed by methylmalonyl-CoA/ethylmalonyl-CoA epimerase: mce.
  D-Erythrose 4-phosphate + Glycerone phosphate <=> Sedoheptulose 1,7-bisphosphate. Sedoheptulose 1,7-bisphosphate <=> Glycerone phosphate + D-Erythrose 4-phosphate (R01829, EC 4.1.2.13). Catalysed by fructose-bisphosphate aldolase, class I: CFBP5507_20435; fructose-bisphosphate aldolase, class II: fba.
  5'-Methylthioadenosine <=> 5-Methylthio-D-ribose. 5'-Methylthioadenosine + H2O <=> Adenine + 5-Methylthio-D-ribose (R01401, EC 3.2.2.9). Catalysed by adenosylhomocysteine nucleosidase: CFBP5507_14350.
  5'-Methylthioadenosine <=> S-Methyl-5-thio-D-ribose 1-phosphate. 5'-Methylthioadenosine + Orthophosphate <=> Adenine + S-Methyl-5-thio-D-ribose 1-phosphate (R01402, EC 2.4.2.28). Catalysed by purine-nucleoside/S-methyl-5'-thioadenosine phosphorylase / adenosine deaminase: pgeF.
  2-Hydroxy-3-keto-5-methylthiopentenyl-1-phosphate <=> 1,2-Dihydroxy-5-(methylthio)pent-1-en-3-one. 2-Hydroxy-3-keto-5-methylthiopentenyl-1-phosphate + H2O <=> 1,2-Dihydroxy-5-(methylthio)pent-1-en-3-one + Orthophosphate (R07394, EC 3.1.3.87). Catalysed by 2-hydroxy-3-keto-5-methylthiopentenyl-1-phosphate phosphatase: CFBP5507_18020.
  Cobalt-precorrin 4 <=> Cobalt-precorrin 5A. Cobalt-precorrin 4 + S-Adenosyl-L-methionine <=> Cobalt-precorrin 5A + S-Adenosyl-L-homocysteine (R05810, EC 2.1.1.271). Catalysed by precorrin-4/cobalt-precorrin-4 C11-methyltransferase: cobM (CFBP5507_12780).
  Cobalt-dihydro-precorrin 6 <=> Cobalt-precorrin 7. Cobalt-dihydro-precorrin 6 + S-Adenosyl-L-methionine <=> Cobalt-precorrin 7 + S-Adenosyl-L-homocysteine + CO2 (R07774, EC 2.1.1.196). Catalysed by precorrin-6B C5,15-methyltransferase / cobalt-precorrin-6B C5,C15-methyltransferase: cbiE (CFBP5507_12790).
  Cobalt-precorrin 7 <=> Cobalt-precorrin 8. Cobalt-precorrin 7 + S-Adenosyl-L-methionine <=> Cobalt-precorrin 8 + S-Adenosyl-L-homocysteine (R07775, EC 2.1.1.289). Catalysed by precorrin-6B C5,15-methyltransferase / cobalt-precorrin-6B C5,C15-methyltransferase: cbiE.
  Geranylgeranyl diphosphate <=> Prephytoene diphosphate. 2 Geranylgeranyl diphosphate <=> Diphosphate + Prephytoene diphosphate (R02065, EC 2.5.1.32). Catalysed by 15-cis-phytoene synthase: CFBP5507_06510.
  Prephytoene diphosphate <=> 15-cis-Phytoene. Prephytoene diphosphate <=> Diphosphate + 15-cis-Phytoene (R04218, EC 2.5.1.32). Catalysed by 15-cis-phytoene synthase: CFBP5507_06510.
  (5S,6S)-6-Amino-5-hydroxycyclohexa-1,3-diene-1-carboxylate <=> (1R,6S)-6-Amino-5-oxocyclohex-2-ene-1-carboxylate (R09707, EC 5.3.3.17). Catalysed by trans-2,3-dihydro-3-hydroxyanthranilate isomerase: CFBP5507_05140.
  5-Aminopentanoate <=> 5-Oxopentanoate. 5-Aminopentanoate + 2-Oxoglutarate <=> 5-Oxopentanoate + L-Glutamate (R02274, EC 2.6.1.48). Catalysed by 4-aminobutyrate aminotransferase / (S)-3-amino-2-methylpropionate transaminase / 5-aminovalerate transaminase: CFBP5507_18025.
  5-Oxopentanoate <=> Glutarate. 5-Oxopentanoate + NAD+ + H2O <=> Glutarate + NADH + H+ (R02401, EC 1.2.1.20). Catalysed by succinate-semialdehyde dehydrogenase / glutarate-semialdehyde dehydrogenase: CFBP5507_24960.
  Precorrin 3A <=> Precorrin 3B. Precorrin 3A + Oxygen + NADH + H+ <=> Precorrin 3B + NAD+ + H2O (R05217, EC 1.14.13.83). Catalysed by precorrin-3B synthase: cobG (CFBP5507_12815).
  Precorrin 4 <=> Precorrin 5. S-Adenosyl-L-methionine + Precorrin 4 <=> S-Adenosyl-L-homocysteine + Precorrin 5 (R05181, EC 2.1.1.133). Catalysed by precorrin-4/cobalt-precorrin-4 C11-methyltransferase: cobM.
  Precorrin 6Y <=> Precorrin 8X. 2 S-Adenosyl-L-methionine + Precorrin 6Y <=> 2 S-Adenosyl-L-homocysteine + Precorrin 8X + CO2 (R05149, EC 2.1.1.132). Catalysed by precorrin-6B C5,15-methyltransferase / cobalt-precorrin-6B C5,C15-methyltransferase: cbiE.
  Hydrogenobyrinate a,c diamide <=> Cob(II)yrinate a,c diamide. Hydrogenobyrinate a,c diamide + Cobalt ion + ATP + H2O <=> Cob(II)yrinate a,c diamide + Orthophosphate + ADP + H+ (R05227, EC 6.6.1.2). Catalysed by cobaltochelatase CobN: cobN (CFBP5507_12820); cobaltochelatase CobS: cobS (CFBP5507_20890); cobaltochelatase CobT: cobT (CFBP5507_20895).
  Hydroxypyruvate <=> D-Glycerate. D-Glycerate + NAD+ <=> Hydroxypyruvate + NADH + H+ (R01388, EC 1.1.1.26, 1.1.1.81). Catalysed by glyoxylate reductase: CFBP5507_13335; glyoxylate/hydroxypyruvate reductase: CFBP5507_18730, CFBP5507_21770.
  D-Glycerate <=> 2-Phospho-D-glycerate. D-Glycerate + ATP <=> 2-Phospho-D-glycerate + ADP (R08572, EC 2.7.1.165). Catalysed by glycerate 2-kinase: CFBP5507_22820.
  2-Phosphoglycolate <=> Glycolate. 2-Phosphoglycolate + H2O <=> Glycolate + Orthophosphate (R01334, EC 3.1.3.18). Catalysed by phosphoglycolate phosphatase: CFBP5507_01680, CFBP5507_05675, CFBP5507_06740.
  Glycolate + Oxygen <=> Glyoxylate + Hydrogen peroxide (R00475, EC 1.1.3.15). Catalysed by glycolate dehydrogenase FAD-linked subunit: CFBP5507_01515; glycolate dehydrogenase FAD-binding subunit: glcE (CFBP5507_01520); glycolate dehydrogenase iron-sulfur subunit: glcF (CFBP5507_01525).
  Hydroxypyruvate <=> D-Glycerate. D-Glycerate + NADP+ <=> Hydroxypyruvate + NADPH + H+ (R01392, EC 1.1.1.79, 1.1.1.81). Catalysed by glyoxylate/hydroxypyruvate reductase: CFBP5507_18730, CFBP5507_21770.
  GTP <=> 2,5-Diamino-6-(5-phospho-D-ribosylamino)pyrimidin-4(3H)-one. GTP + 4 H2O <=> Formate + 2,5-Diamino-6-(5-phospho-D-ribosylamino)pyrimidin-4(3H)-one + 2 Orthophosphate (R00425, EC 3.5.4.25). Catalysed by 3,4-dihydroxy 2-butanone 4-phosphate synthase / GTP cyclohydrolase II: ribB (CFBP5507_01945).
  2,5-Diamino-6-(5-phospho-D-ribosylamino)pyrimidin-4(3H)-one <=> 5-Amino-6-(5'-phosphoribosylamino)uracil. 2,5-Diamino-6-(5-phospho-D-ribosylamino)pyrimidin-4(3H)-one + H2O <=> 5-Amino-6-(5'-phosphoribosylamino)uracil + Ammonia (R03459, EC 3.5.4.26). Catalysed by diaminohydroxyphosphoribosylaminopyrimidine deaminase / 5-amino-6-(5-phosphoribosylamino)uracil reductase: ribD (CFBP5507_03965).
  5-Amino-6-(5'-phosphoribosylamino)uracil <=> 5-Amino-6-(5'-phospho-D-ribitylamino)uracil. 5-Amino-6-(5'-phospho-D-ribitylamino)uracil + NADP+ <=> 5-Amino-6-(5'-phosphoribosylamino)uracil + NADPH + H+ (R03458, EC 1.1.1.193). Catalysed by diaminohydroxyphosphoribosylaminopyrimidine deaminase / 5-amino-6-(5-phosphoribosylamino)uracil reductase: ribD.
  D-Ribulose 5-phosphate <=> L-3,4-Dihydroxybutan-2-one 4-phosphate. D-Ribulose 5-phosphate <=> L-3,4-Dihydroxybutan-2-one 4-phosphate + Formate (R07281, EC 4.1.99.12). Catalysed by 3,4-dihydroxy 2-butanone 4-phosphate synthase: ribB (CFBP5507_08375), ribB (CFBP5507_24890); 3,4-dihydroxy 2-butanone 4-phosphate synthase / GTP cyclohydrolase II: ribB.
  5-Amino-6-(1-D-ribitylamino)uracil + L-3,4-Dihydroxybutan-2-one 4-phosphate <=> 6,7-Dimethyl-8-(D-ribityl)lumazine. 5-Amino-6-(1-D-ribitylamino)uracil + L-3,4-Dihydroxybutan-2-one 4-phosphate <=> 6,7-Dimethyl-8-(D-ribityl)lumazine + 2 H2O + Orthophosphate (R04457, EC 2.5.1.78). Catalysed by 6,7-dimethyl-8-ribityllumazine synthase: ribH (CFBP5507_03980).
  Riboflavin <=> FMN. ATP + Riboflavin <=> ADP + FMN (R00549, EC 2.7.1.26). Catalysed by riboflavin kinase / FMN adenylyltransferase: CFBP5507_01620.
  FMN <=> FAD. ATP + FMN <=> Diphosphate + FAD (R00161, EC 2.7.7.2). Catalysed by riboflavin kinase / FMN adenylyltransferase: CFBP5507_01620.
  Aminoimidazole ribotide <=> 4-Amino-2-methyl-5-(phosphooxymethyl)pyrimidine. Aminoimidazole ribotide + S-Adenosyl-L-methionine <=> 4-Amino-2-methyl-5-(phosphooxymethyl)pyrimidine + 5'-Deoxyadenosine + L-Methionine + Formate + CO (R03472, EC 4.1.99.17). Catalysed by phosphomethylpyrimidine synthase: thiC (CFBP5507_11620).
  Demethylmenaquinol <=> Menaquinol. Demethylmenaquinol + S-Adenosyl-L-methionine <=> Menaquinol + S-Adenosyl-L-homocysteine (R09736, EC 2.1.1.163). Catalysed by demethylmenaquinone methyltransferase / 2-methoxy-6-polyprenyl-1,4-benzoquinol methylase: ubiE (CFBP5507_14665).
  4-Hydroxybenzoate + all-trans-Polyprenyl diphosphate <=> 4-Hydroxy-3-polyprenylbenzoate. all-trans-Polyprenyl diphosphate + 4-Hydroxybenzoate <=> 4-Hydroxy-3-polyprenylbenzoate + Diphosphate (R05000, EC 2.5.1.39). Catalysed by 4-hydroxybenzoate polyprenyltransferase: ubiA (CFBP5507_01445).
  2-Polyprenyl-6-hydroxyphenol <=> 2-Polyprenyl-6-methoxyphenol. 2-Polyprenyl-6-hydroxyphenol + S-Adenosyl-L-methionine <=> 2-Polyprenyl-6-methoxyphenol + S-Adenosyl-L-homocysteine (R08769, EC 2.1.1.222). Catalysed by 2-polyprenyl-6-hydroxyphenyl methylase / 3-demethylubiquinone-9 3-methyltransferase: ubiG (CFBP5507_21430).
  2-Methoxy-6-all-trans-polyprenyl-1,4-benzoquinol <=> 5-Methoxy-2-methyl-3-(all-trans-polyprenyl)benzene-1,4-diol. S-Adenosyl-L-methionine + 2-Methoxy-6-all-trans-polyprenyl-1,4-benzoquinol <=> S-Adenosyl-L-homocysteine + 5-Methoxy-2-methyl-3-(all-trans-polyprenyl)benzene-1,4-diol (R09737, EC 2.1.1.201). Catalysed by demethylmenaquinone methyltransferase / 2-methoxy-6-polyprenyl-1,4-benzoquinol methylase: ubiE.
  3-Demethylubiquinol <=> Ubiquinol. S-Adenosyl-L-methionine + 3-Demethylubiquinol <=> S-Adenosyl-L-homocysteine + Ubiquinol (R12657, EC 2.1.1.64). Catalysed by 2-polyprenyl-6-hydroxyphenyl methylase / 3-demethylubiquinone-9 3-methyltransferase: ubiG.
  D-Xylulose <=> D-Xylulose 5-phosphate. ATP + D-Xylulose <=> ADP + D-Xylulose 5-phosphate (R01639, EC 2.7.1.17). Catalysed by xylulokinase: xylB (CFBP5507_22235).
  L-Homoserine <=> O-Succinyl-L-homoserine. Succinyl-CoA + L-Homoserine <=> CoA + O-Succinyl-L-homoserine (R01777, EC 2.3.1.46). Catalysed by homoserine O-succinyltransferase/O-acetyltransferase: metA (CFBP5507_12385).
  L-Homocysteine <=> L-Methionine. 5-Methyltetrahydrofolate + L-Homocysteine <=> Tetrahydrofolate + L-Methionine (R00946, EC 2.1.1.13). Catalysed by 5-methyltetrahydrofolate--homocysteine methyltransferase: metH (CFBP5507_09530).
  trans-Cinnamate <=> cis-3-(3-Carboxyethenyl)-3,5-cyclohexadiene-1,2-diol. trans-Cinnamate + Oxygen + NADH + H+ <=> cis-3-(3-Carboxyethenyl)-3,5-cyclohexadiene-1,2-diol + NAD+ (R06783, EC 1.14.12.19). Catalysed by 3-phenylpropionate/trans-cinnamate dioxygenase ferredoxin reductase component: CFBP5507_03235.
  (3S)-3-Hydroxyadipyl-CoA <=> 3-Oxoadipyl-CoA. (3S)-3-Hydroxyadipyl-CoA + NAD+ <=> 3-Oxoadipyl-CoA + NADH + H+ (R06941, EC 1.1.1.157). Catalysed by 3-hydroxybutyryl-CoA dehydrogenase: CFBP5507_21025.
  Coproporphyrin III <=> Fe-coproporphyrin III. Fe-coproporphyrin III + 2 H+ <=> Coproporphyrin III + Fe2+ (R11329, EC 4.99.1.9). Catalysed by protoporphyrin/coproporphyrin ferrochelatase: hemH.
  [Dihydrolipoyllysine-residue (2-methylpropanoyl)transferase] S-(3-methylbutanoyl)dihydrolipoyllysine <=> 3-Methylbutanoyl-CoA + Enzyme N6-(dihydrolipoyl)lysine. 3-Methylbutanoyl-CoA + Enzyme N6-(dihydrolipoyl)lysine <=> CoA + [Dihydrolipoyllysine-residue (2-methylpropanoyl)transferase] S-(3-methylbutanoyl)dihydrolipoyllysine (R04097, EC 2.3.1.168). Catalysed by 2-oxoisovalerate dehydrogenase E2 component (dihydrolipoyl transacylase): CFBP5507_21600.
  3-Methylcrotonyl-CoA <=> 3-Methylglutaconyl-CoA. ATP + 3-Methylcrotonyl-CoA + HCO3- <=> ADP + Orthophosphate + 3-Methylglutaconyl-CoA (R04138, EC 6.4.1.4). Catalysed by 3-methylcrotonyl-CoA carboxylase alpha subunit: CFBP5507_21565; 3-methylcrotonyl-CoA carboxylase beta subunit: CFBP5507_21570.
  D-Mannose 6-phosphate <=> D-Mannose 1-phosphate (R01818, EC 5.4.2.8). Catalysed by phosphomannomutase: uppO (CFBP5507_10600).
  Oxaloacetate <=> L-Aspartate. L-Aspartate + 2-Oxoglutarate <=> Oxaloacetate + L-Glutamate (R00355, EC 2.6.1.1). Catalysed by aspartate aminotransferase: CFBP5507_09725.
  Glycine <=> 5-Aminolevulinate. Succinyl-CoA + Glycine <=> 5-Aminolevulinate + CoA + CO2 (R00830, EC 2.3.1.37). Catalysed by 5-aminolevulinate synthase: hemA (CFBP5507_11835).
  N-Acetyl-L-citrulline <=> L-Citrulline. N-Acetyl-L-citrulline + H2O <=> Acetate + L-Citrulline (R09107, EC 3.5.1.16). Catalysed by acetylornithine deacetylase: argE.
  Indoleglycerol phosphate <=> Indole. Indoleglycerol phosphate <=> Indole + D-Glyceraldehyde 3-phosphate (R02340, EC 4.2.1.20). Catalysed by tryptophan synthase alpha chain: trpA; tryptophan synthase beta chain: trpB.
  Nitrite <=> Nitric oxide. Nitric oxide + H2O + Ferricytochrome c <=> Nitrite + Ferrocytochrome c + H+ (R00783, EC 1.7.2.1). Catalysed by nitrite reductase (NO-forming): nirK (CFBP5507_17375).
  Nitrite <=> Nitric oxide. Nitric oxide + H2O + Oxidized azurin <=> Nitrite + Reduced azurin + H+ (R00785, EC 1.7.2.1). Catalysed by nitrite reductase (NO-forming): nirK.
  Acetate <=> Acetyl-CoA. ATP + Acetate + CoA <=> AMP + Diphosphate + Acetyl-CoA (R00235, EC 6.2.1.1). Catalysed by acetyl-CoA synthetase: acs (CFBP5507_12515).
  2-trans,6-trans-Farnesal <=> Farnesoic acid. 2-trans,6-trans-Farnesal + NAD+ + H2O <=> Farnesoic acid + NADH + H+ (R08146, EC 1.2.1.3). Catalysed by aldehyde dehydrogenase (NAD+): CFBP5507_19175, CFBP5507_21760, CFBP5507_23685, CFBP5507_24185.
  5,6-Dihydrouracil <=> 3-Ureidopropionate. 5,6-Dihydrouracil + H2O <=> 3-Ureidopropionate (R02269, EC 3.5.2.2). Catalysed by dihydropyrimidinase: hydA (CFBP5507_10650).
  (R)-5,6-Dihydrothymine <=> (R)-3-Ureidoisobutyrate. (R)-5,6-Dihydrothymine + H2O <=> (R)-3-Ureidoisobutyrate (R03055, EC 3.5.2.2). Catalysed by dihydropyrimidinase: hydA.
  N-Carbamoyl-L-aspartate <=> (S)-Dihydroorotate. (S)-Dihydroorotate + H2O <=> N-Carbamoyl-L-aspartate (R01993, EC 3.5.2.3). Catalysed by dihydroorotase: pyrC (CFBP5507_00365).
  Orotidine 5'-phosphate <=> UMP. Orotidine 5'-phosphate <=> UMP + CO2 (R00965, EC 4.1.1.23). Catalysed by orotidine-5'-phosphate decarboxylase: pyrF (CFBP5507_14430).
  5-Hydroxyisourate <=> 5-Hydroxy-2-oxo-4-ureido-2,5-dihydro-1H-imidazole-5-carboxylate. 5-Hydroxyisourate + H2O <=> 5-Hydroxy-2-oxo-4-ureido-2,5-dihydro-1H-imidazole-5-carboxylate (R06601, EC 3.5.2.17). Catalysed by 5-hydroxyisourate hydrolase: uraH (CFBP5507_10345).
  (S)-Allantoin <=> Allantoate. (S)-Allantoin + H2O <=> Allantoate (R02425, EC 3.5.2.5). Catalysed by allantoinase: puuE (CFBP5507_10370).
  L-Threonine <=> 2-Oxobutanoate. L-Threonine <=> 2-Oxobutanoate + Ammonia (R00996, EC 4.3.1.19). Catalysed by threonine dehydratase: CFBP5507_19165.
  (Gal)1 (GlcNAc)2 (S)1 <=> (Gal)1 (GlcNAc)1 (S)1. G13074 + H2O <=> G01391 + N-Acetyl-D-glucosamine (R07809, EC 3.2.1.52). Catalysed by hexosaminidase: CFBP5507_11750.
  (Gal)1 (GlcNAc)2 (S)2 <=> (Gal)1 (GlcNAc)1 (S)1. G13073 + H2O <=> G01391 + N-Acetyl-D-glucosamine 6-sulfate (R07810, EC 3.2.1.52). Catalysed by hexosaminidase: CFBP5507_11750.
  S-Adenosyl-L-homocysteine <=> S-Ribosyl-L-homocysteine. S-Adenosyl-L-homocysteine + H2O <=> S-Ribosyl-L-homocysteine + Adenine (R00194, EC 3.2.2.9). Catalysed by adenosylhomocysteine nucleosidase: CFBP5507_14350.
  7,8-Dihydroneopterin 3'-triphosphate <=> 6-Pyruvoyltetrahydropterin. 7,8-Dihydroneopterin 3'-triphosphate <=> 6-Pyruvoyltetrahydropterin + Triphosphate (R04286, EC 4.2.3.12). Catalysed by 6-pyruvoyltetrahydropterin/6-carboxytetrahydropterin synthase: queD.
  L-Serine <=> O-Acetyl-L-serine. L-Serine + Acetyl-CoA <=> O-Acetyl-L-serine + CoA (R00586, EC 2.3.1.30). Catalysed by serine O-acetyltransferase: cysE (CFBP5507_06555).
  Very-long-chain acyl-CoA <=> Very-long-chain alpha-carboxyacyl-CoA. ATP + Very-long-chain acyl-CoA + HCO3- <=> ADP + Orthophosphate + Very-long-chain alpha-carboxyacyl-CoA (R13256, EC 6.4.1.-). Catalysed by acetyl-CoA/propionyl-CoA/long-chain acyl-CoA carboxylase, biotin carboxylase, biotin carboxyl carrier protein: CFBP5507_19400.
  (2R)-3-Sulfolactate <=> 3-Sulfopyruvate. (2R)-3-Sulfolactate + NAD+ <=> 3-Sulfopyruvate + NADH + H+ (R07136, EC 1.1.1.37). Catalysed by malate dehydrogenase: mdh.
  L-Tyrosine <=> 3-(4-Hydroxyphenyl)pyruvate. L-Tyrosine + 2-Oxoglutarate <=> 3-(4-Hydroxyphenyl)pyruvate + L-Glutamate (R00734, EC 2.6.1.1). Catalysed by aspartate aminotransferase: CFBP5507_09725.
  Propanoyl-CoA <=> Propenoyl-CoA. Electron-transferring flavoprotein + Propanoyl-CoA <=> Reduced electron-transferring flavoprotein + Propenoyl-CoA (R04432, EC 1.3.8.1). Catalysed by butyryl-CoA dehydrogenase: CFBP5507_21585.
  O-Phospho-L-homoserine <=> L-Threonine. O-Phospho-L-homoserine + H2O <=> L-Threonine + Orthophosphate (R01466, EC 4.2.3.1). Catalysed by threonine synthase: thrC (CFBP5507_02120).
  Nitrate <=> Nitrite. 2 Ferrocytochrome + Nitrate <=> 2 Ferricytochrome + Nitrite + H2O (R03071, EC 1.9.6.1). Catalysed by nitrate reductase (cytochrome): napA.
  GTP <=> (8S)-3',8-Cyclo-7,8-dihydroguanosine 5'-triphosphate. GTP + S-Adenosyl-L-methionine + Reduced acceptor <=> (8S)-3',8-Cyclo-7,8-dihydroguanosine 5'-triphosphate + 5'-Deoxyadenosine + L-Methionine + Acceptor (R09394, EC 4.1.99.22). Catalysed by GTP 3',8-cyclase: moaA (CFBP5507_07105).
  (8S)-3',8-Cyclo-7,8-dihydroguanosine 5'-triphosphate <=> Precursor Z. (8S)-3',8-Cyclo-7,8-dihydroguanosine 5'-triphosphate + H2O <=> Precursor Z + Diphosphate (R11372, EC 4.6.1.17). Catalysed by cyclic pyranopterin monophosphate synthase: moaC (CFBP5507_07075).
  Molybdopterin <=> Adenylated molybdopterin. ATP + Molybdopterin <=> Diphosphate + Adenylated molybdopterin (R09726, EC 2.7.7.75). Catalysed by molybdopterin adenylyltransferase: moaB (CFBP5507_01345).
  8-Amino-7-(carboxyamino)nonanoate <=> Dethiobiotin. 8-Amino-7-(carboxyamino)nonanoate + ATP <=> Dethiobiotin + ADP + Orthophosphate (R12934, EC 6.3.3.3). Catalysed by dethiobiotin synthetase: bioD.
  D-Glucose 1-phosphate <=> CDP-glucose. CTP + D-Glucose 1-phosphate <=> Diphosphate + CDP-glucose (R00956, EC 2.7.7.33). Catalysed by glucose-1-phosphate cytidylyltransferase: CFBP5507_15060.
  Decaprenol phosphate + UDP-N-acetyl-D-glucosamine <=> GlcNAc-pyrophosphoryldecaprenol. UDP-N-acetyl-D-glucosamine + Decaprenol phosphate <=> UMP + GlcNAc-pyrophosphoryldecaprenol (R12075, EC 2.7.8.35). Catalysed by UDP-GlcNAc:undecaprenyl-phosphate/decaprenyl-phosphate GlcNAc-1-phosphate transferase: CFBP5507_14990.
  1D-myo-Inositol 3-phosphate <=> myo-Inositol. 1D-myo-Inositol 3-phosphate + H2O <=> myo-Inositol + Orthophosphate (R01187, EC 3.1.3.25). Catalysed by myo-inositol-1(or 4)-monophosphatase: CFBP5507_01665, CFBP5507_15430, CFBP5507_17455, CFBP5507_20330, CFBP5507_27035.
  Agmatine <=> Putrescine. Agmatine + H2O <=> Putrescine + Urea (R01157, EC 3.5.3.11). Catalysed by agmatinase: speB (CFBP5507_04650).
  N4-Acetylaminobutanal <=> 4-Acetamidobutanoate. N4-Acetylaminobutanal + NAD+ + H2O <=> 4-Acetamidobutanoate + NADH + H+ (R05050, EC 1.2.1.3). Catalysed by aldehyde dehydrogenase (NAD+): CFBP5507_19175, CFBP5507_21760, CFBP5507_23685, CFBP5507_24185.
  gamma-L-Glutamylputrescine <=> gamma-Glutamyl-gamma-aminobutyraldehyde. gamma-L-Glutamylputrescine + H2O + Oxygen <=> gamma-Glutamyl-gamma-aminobutyraldehyde + Ammonia + Hydrogen peroxide (R07415, EC 1.4.3.-). Catalysed by gamma-glutamylputrescine oxidase: CFBP5507_13885.
  Sulfate <=> Adenylyl sulfate. ATP + Sulfate <=> Diphosphate + Adenylyl sulfate (R00529, EC 2.7.7.4). Catalysed by sulfate adenylyltransferase subunit 1: cysN (CFBP5507_02240); sulfate adenylyltransferase subunit 2: cysD (CFBP5507_02245).
  2-Oxo-2,3-dihydrofuran-5-acetate <=> 3-Oxoadipate. 2-Oxo-2,3-dihydrofuran-5-acetate + H2O <=> 3-Oxoadipate (R02991, EC 3.1.1.24). Catalysed by 3-oxoadipate enol-lactonase: pcaD (CFBP5507_16665).
  2,5-Dioxopentanoate <=> 2-Oxoglutarate. 2,5-Dioxopentanoate + NADP+ + H2O <=> 2-Oxoglutarate + NADPH + H+ (R00264, EC 1.2.1.3). Catalysed by aldehyde dehydrogenase (NAD+): CFBP5507_19175, CFBP5507_21760, CFBP5507_23685, CFBP5507_24185.
  (S)-1-Pyrroline-5-carboxylate <=> L-Proline. L-Proline + NAD+ <=> (S)-1-Pyrroline-5-carboxylate + NADH + H+ (R01248, EC 1.5.1.2). Catalysed by pyrroline-5-carboxylate reductase: proC.
  3-(Methylthio)propanoyl-CoA <=> 3-(Methylthio)acryloyl-CoA. 3-(Methylthio)propanoyl-CoA + Acceptor <=> 3-(Methylthio)acryloyl-CoA + Reduced acceptor (R11130, EC 1.3.99.41). Catalysed by 3-(methylsulfanyl)propanoyl-CoA dehydrogenase: CFBP5507_01850.
  Phenylpyruvate <=> L-Phenylalanine. L-Phenylalanine + 2-Oxoglutarate <=> Phenylpyruvate + L-Glutamate (R00694, EC 2.6.1.1). Catalysed by aspartate aminotransferase: CFBP5507_09725.
  UDP-D-xylose <=> UDP-L-arabinose. UDP-L-arabinose <=> UDP-D-xylose (R01473, EC 5.1.3.5). Catalysed by UDP-arabinose 4-epimerase: galE (CFBP5507_22435).
  N-Acylsphingosine <=> Glucosylceramide. UDP-glucose + N-Acylsphingosine <=> UDP + Glucosylceramide (R01497, EC 2.4.1.80). Catalysed by ceramide glucosyltransferase: CFBP5507_07640.
  gamma-L-Glutamyl-L-cysteine <=> Glutathione. ATP + gamma-L-Glutamyl-L-cysteine + Glycine <=> ADP + Orthophosphate + Glutathione (R00497, EC 6.3.2.3). Catalysed by glutathione synthase: gshB (CFBP5507_14490).
  Hexadecanoic acid <=> Palmitoyl-CoA. ATP + Hexadecanoic acid + CoA <=> AMP + Palmitoyl-CoA + Diphosphate (R01280, EC 6.2.1.3). Catalysed by long-chain-fatty-acid---CoA ligase: CFBP5507_00395, CFBP5507_24975.
  Ubiquinone + NADH + H+ => Ubiquinol + NAD+. Ubiquinone + NADH + H+ + 4 H+ <=> Ubiquinol + NAD+ + 4 H+ (R11945, EC 7.1.1.2). Catalysed by NADH-quinone oxidoreductase subunit D: CFBP5507_04770; NADH-quinone oxidoreductase subunit F: nuoF (CFBP5507_04785); NADH-quinone oxidoreductase subunit G: nuoG (CFBP5507_04790); NADH-quinone oxidoreductase subunit H: nuoH (CFBP5507_04795); NADH-quinone oxidoreductase subunit I: nuoI (CFBP5507_04800); NADH-quinone oxidoreductase subunit K: nuoK (CFBP5507_04810); NADH-quinone oxidoreductase subunit L: nuoL (CFBP5507_04815); NADH-quinone oxidoreductase subunit M: CFBP5507_04820; NADH-quinone oxidoreductase subunit N: nuoN (CFBP5507_04825).
  2-Oxoadipate <=> Glutaryl-CoA. 2-Oxoadipate + CoA + NAD+ <=> Glutaryl-CoA + CO2 + NADH + H+ (R01933, EC 1.2.1.-). Catalysed by dihydrolipoyl dehydrogenase: lpdA; 2-oxoglutarate dehydrogenase E2 component (dihydrolipoamide succinyltransferase): odhB.
  Malonyl-[acyl-carrier protein] + Hexadecanoyl-[acp] <=> 3-Oxostearoyl-[acp]. Hexadecanoyl-[acp] + Malonyl-[acyl-carrier protein] <=> 3-Oxostearoyl-[acp] + Acyl-carrier protein + CO2 (R07762, EC 2.3.1.41). Catalysed by 3-oxoacyl-[acyl-carrier-protein] synthase I: fabB.
  3-Oxostearoyl-[acp] <=> (3R)-3-Hydroxyoctadecanoyl-[acyl-carrier protein]. 3-Oxostearoyl-[acp] + NADPH + H+ <=> (3R)-3-Hydroxyoctadecanoyl-[acyl-carrier protein] + NADP+ (R07763, EC 1.1.1.100). Catalysed by 3-oxoacyl-[acyl-carrier protein] reductase: CFBP5507_25525.
  (3R)-3-Hydroxyoctadecanoyl-[acyl-carrier protein] <=> (2E)-Octadecenoyl-[acp]. (3R)-3-Hydroxyoctadecanoyl-[acyl-carrier protein] <=> (2E)-Octadecenoyl-[acp] + H2O (R07764, EC 2.3.1.-, 4.2.1.-). Catalysed by 3-hydroxyacyl-[acyl-carrier-protein] dehydratase: fabZ, CFBP5507_06665.
  (2E)-Octadecenoyl-[acp] <=> Octadecanoyl-[acyl-carrier protein]. (2E)-Octadecenoyl-[acp] + NADH + H+ <=> Octadecanoyl-[acyl-carrier protein] + NAD+ (R07765, EC 1.3.1.9). Catalysed by enoyl-[acyl-carrier protein] reductase I: fabI.
  Retinol <=> Retinal. Retinol + NAD+ <=> Retinal + NADH + H+ (R02124, EC 1.1.1.1). Catalysed by alcohol dehydrogenase: CFBP5507_06650, CFBP5507_09510, CFBP5507_25230; S-(hydroxymethyl)glutathione dehydrogenase / alcohol dehydrogenase: CFBP5507_06995; alcohol dehydrogenase, propanol-preferring: adhP (CFBP5507_01335).
  CoA <=> Acyl-carrier protein. CoA + Apo-[acyl-carrier protein] <=> Adenosine 3',5'-bisphosphate + Acyl-carrier protein (R01625, EC 2.7.8.7). Catalysed by holo-[acyl-carrier protein] synthase: acpS (CFBP5507_03315).
  Pantetheine 4'-phosphate <=> Dephospho-CoA. Dephospho-CoA + H2O <=> Pantetheine 4'-phosphate + AMP (R03036, EC 3.6.1.9). Catalysed by nucleoside triphosphate diphosphatase: mazG (CFBP5507_05585).
  Acetoacetyl-CoA <=> (S)-3-Hydroxybutanoyl-CoA. (S)-3-Hydroxybutanoyl-CoA + NADP+ <=> Acetoacetyl-CoA + NADPH + H+ (R01976, EC 1.1.1.157). Catalysed by 3-hydroxybutyryl-CoA dehydrogenase: CFBP5507_21025.
  (R)-3-Hydroxybutanoyl-CoA <=> Poly-beta-hydroxybutyrate. n (R)-3-Hydroxybutanoyl-CoA <=> Poly-beta-hydroxybutyrate + n CoA (R04254, EC 2.3.1.304). Catalysed by poly[(R)-3-hydroxyalkanoate] polymerase subunit PhaC: phaC (CFBP5507_06690).
  3-Oxopropanoate <=> beta-Alanine. beta-Alanine + 2-Oxoglutarate <=> 3-Oxopropanoate + L-Glutamate (R00908, EC 2.6.1.19). Catalysed by 4-aminobutyrate aminotransferase / (S)-3-amino-2-methylpropionate transaminase / 5-aminovalerate transaminase: CFBP5507_18025.
  Propanoyl-CoA <=> Enzyme N6-(S-propyldihydrolipoyl)lysine. Propanoyl-CoA + Enzyme N6-(dihydrolipoyl)lysine <=> CoA + Enzyme N6-(S-propyldihydrolipoyl)lysine (R10998, EC 2.3.1.168). Catalysed by 2-oxoisovalerate dehydrogenase E2 component (dihydrolipoyl transacylase): CFBP5507_21600.
  2-Chloro-3-oxoadipate <=> 2,5-Dichloro-4-oxohex-2-enedioate. 2,5-Dichloro-4-oxohex-2-enedioate + 2 NADH + 2 H+ <=> 2-Chloro-3-oxoadipate + Hydrochloric acid + 2 NAD+ (R06848, EC 1.3.1.32). Catalysed by maleylacetate reductase: CFBP5507_11355.
  L-Glutamate <=> L-Glutamine. L-Glutamine + H2O <=> L-Glutamate + Ammonia (R00256, EC 3.5.1.2, 6.3.5.5). Catalysed by glutaminase: CFBP5507_08205; carbamoyl-phosphate synthase large subunit: carB; carbamoyl-phosphate synthase small subunit: carA; phosphoribosylformylglycinamidine synthase subunit PurQ / glutaminase: purQ.
  L-Glutamate <=> D-Glutamate (R00260, EC 5.1.1.3). Catalysed by glutamate racemase: murI (CFBP5507_08245).
  L-Glutamate <=> (S)-1-Pyrroline-5-carboxylate. (S)-1-Pyrroline-5-carboxylate + NAD+ + 2 H2O <=> L-Glutamate + NADH + H+ (R00707, EC 1.2.1.88). Catalysed by RHH-type transcriptional regulator, proline utilization regulon repressor / proline dehydrogenase / delta 1-pyrroline-5-carboxylate dehydrogenase: putA.
  2-Oxoglutarate <=> L-Glutamate. L-Glutamate + NAD+ + H2O <=> 2-Oxoglutarate + Ammonia + NADH + H+ (R00243, EC 1.4.1.2). Catalysed by glutamate dehydrogenase: CFBP5507_12620.
  Glyoxylate <=> Glycolate. Glycolate + NADP+ <=> Glyoxylate + NADPH + H+ (R00465, EC 1.1.1.79). Catalysed by glyoxylate/hydroxypyruvate reductase: CFBP5507_18730, CFBP5507_21770.
  (4R)-4-Hydroxy-2-oxoglutarate <=> L-erythro-4-Hydroxyglutamate. L-erythro-4-Hydroxyglutamate + 2-Oxoglutarate <=> (4R)-4-Hydroxy-2-oxoglutarate + L-Glutamate (R05052, EC 2.6.1.1). Catalysed by aspartate aminotransferase: CFBP5507_09725.
  L-erythro-4-Hydroxyglutamate <=> L-1-Pyrroline-3-hydroxy-5-carboxylate. L-1-Pyrroline-3-hydroxy-5-carboxylate + NAD+ + 2 H2O <=> L-erythro-4-Hydroxyglutamate + NADH + H+ (R04444, EC 1.2.1.88). Catalysed by RHH-type transcriptional regulator, proline utilization regulon repressor / proline dehydrogenase / delta 1-pyrroline-5-carboxylate dehydrogenase: putA.
